ethanol degradation I in an organism or community that the file does not name
Subsystem of Merdicola_sp001915925_corn_gapFilled_adapted (ParkinsonLab/Chicken_microbiome), a genome-scale metabolic model of an organism or community that the file does not name. It holds 3 reactions and 2 genes.

- NAD + CoA + Acetaldehyde ⇌ H+ + NADH + Acetyl-CoA in the cytosol. acetaldehyde:NAD+ oxidoreductase (CoA-acetylating) (EC 1.2.1.10), encoded by k141_432_31415_33967.
- NAD + CoA + Butanal ⇌ H+ + NADH + Butyryl-CoA in the cytosol. butanal:NAD+ oxidoreductase (CoA-acylating) (EC 1.2.1.57), encoded by k141_432_31406_33964.
- H+ + NADH + Propanal ⇌ NAD + Optal in the cytosol. Propane-1,3-diol:NAD+ 1-oxidoreductase (EC 1.1.1.202), encoded by k141_432_31406_33964.